Path2Models BMID000000142772: Biosynthesis of type II polyketide products
Organism: Pseudomonas stutzeri RCH2
1 reaction and 1 gene.
The model assigns no subsystems; reactions are grouped by the KEGG pathway of their KEGG reaction, so a group may be only a fragment of its pathway. Arrows are two-way because the pipeline did not curate directions.

1. FMNH2:NAD+ oxidoreductase, EC 1.5.1.-, 1.5.1.29, 1.5.1.39, 1.5.1.41, 1.5.1.42
   2 H(+) + NADH(2-) + flavin mononucleotide <-> FMNH2 + NAD(+)  (intracellular)
   Genes: Psest_4056
   KEGG R05705